Path2Models BMID000000140560: Biotin metabolism
Organism: Geobacillus thermoleovorans CCB_US3_UF5
18 reactions and 22 genes.
The model assigns no subsystems; reactions are grouped by the KEGG pathway of their KEGG reaction, so a group may be only a fragment of its pathway. Arrows are two-way because the pipeline did not curate directions.

1. Biotinyl-5'-AMP:apo-[carboxylase] ligase (AMP-forming), EC 6.3.4.10, 6.3.4.11, 6.3.4.15, 6.3.4.9
   H(+) + AMP + Holo-[carboxylase] <-> biotinyl-5'-AMP + Apo-[carboxylase]  (intracellular)
   Genes: GTCCBUS3UF5_24670
   KEGG R05145

2. biotin:CoA ligase (AMP-forming), EC 6.2.1.11, 6.3.4.10, 6.3.4.11, 6.3.4.15, 6.3.4.9
   H(+) + ATP + biotin <-> diphosphate(3-) + biotinyl-5'-AMP  (intracellular)
   Genes: GTCCBUS3UF5_24670
   KEGG R01074

3. 6-Carboxyhyxanoate:CoA ligase (AMP-forming), EC 6.2.1.14
   diphosphate(3-) + AMP + pimeloyl-CoA(5-) <-> CoA + pimelate(2-) + ATP  (intracellular)
   Genes: MetaCyc_GJY8_2468_MONOMER
   KEGG R03209

4. 7,8-Diaminononanoate:carbon-dioxide cyclo-ligase, EC 6.3.3.3
   3 H(+) + dethiobiotin(1-) + ADP + phosphate <-> 7,8-diaminononanoate cation + CO(2) + ATP  (intracellular)
   Genes: GTCCBUS3UF5_33760 or MetaCyc_GJY8_3456_MONOMER
   KEGG R03182

5. 6-Carboxyhexanoyl-CoA:L-alanine C-carboxyhexanoyltransferase (decarboxylating), EC 2.3.1.47
   H(+) + L-alanine zwitterion + pimeloyl-CoA(5-) <-> 8-amino-7-oxononanoic acid zwitterion + CoA + CO(2)  (intracellular)
   Genes: GTCCBUS3UF5_24090 or MetaCyc_GJY8_2468_MONOMER
   KEGG R03210

6. S-Adenosyl-L-methionine:8-amino-7-oxononanoate aminotransferase, EC 2.6.1.62
   8-amino-7-oxononanoic acid zwitterion + S-adenosyl-L-methionine <-> 7,8-diaminononanoate cation + S-adenosyl-4-methylthio-2-oxobutanoate  (intracellular)
   Genes: GTCCBUS3UF5_33750 or MetaCyc_GJY8_3455_MONOMER
   KEGG R03231

7. RXN-11484.c, EC 2.3.1.47
   8-amino-7-oxononanoic acid zwitterion + CO(2) + holo-[acyl-carrier protein] <-> Pimelyl-[acyl-carrier protein] + L-alanine zwitterion  (intracellular)
   Genes: GTCCBUS3UF5_24090
   KEGG R10124

8. pimelyl-[acyl-carrier protein] methyl ester hydrolase, EC 3.1.1.85
   Pimelyl-[acyl-carrier protein] + methanol <-> Pimelyl-[acyl-carrier protein] methyl ester + H2O  (intracellular)
   Genes: GTCCBUS3UF5_34740
   KEGG R09725

9. pimelyl-[acyl-carrier protein]-methyl-ester:NADP+ oxidoreductase, EC 1.3.1.10
   H(+) + NADPH + Enoylpimeloyl-[acp] methyl ester <-> Pimelyl-[acyl-carrier protein] methyl ester + NADP(+)  (intracellular)
   Genes: GTCCBUS3UF5_9920
   KEGG R10122

10. 3-hydroxyglutaryl-[acp]-methyl-ester:NADP+ oxidoreductase, EC 1.1.1.100
   H(+) + NADPH + 3-Ketoglutaryl-[acp] methyl ester <-> NADP(+) + 3-Hydroxyglutaryl-[acp] methyl ester  (intracellular)
   Genes: GTCCBUS3UF5_12010 or GTCCBUS3UF5_13790 or GTCCBUS3UF5_14840 or GTCCBUS3UF5_19170 or GTCCBUS3UF5_19870 or GTCCBUS3UF5_30980 or GTCCBUS3UF5_31230
   KEGG R10116

11. 3-hydroxyglutaryl-[acp]-methyl-ester hydro-lyase, EC 4.2.1.59
   H2O + Enoylglutaryl-[acp] methyl ester <-> 3-Hydroxyglutaryl-[acp] methyl ester  (intracellular)
   Genes: GTCCBUS3UF5_19940 or GTCCBUS3UF5_37410
   KEGG R10117

12. glutaryl-[acp]-methyl-ester:NADP+ oxidoreductase, EC 1.3.1.10
   H(+) + NADPH + Enoylglutaryl-[acp] methyl ester <-> NADP(+) + Glutaryl-[acp] methyl ester  (intracellular)
   Genes: GTCCBUS3UF5_9920
   KEGG R10118

13. glutaryl-[acp]-methyl-ester:malonyl-[acyl-carrier protein] C-acyltransferase (decarboxylating), EC 2.3.1.179, 2.3.1.41
   CO(2) + holo-[acyl-carrier protein] + 3-Ketopimeloyl-[acp] methyl ester <-> carboxyacetyl-[acyl-carrier protein] + Glutaryl-[acp] methyl ester  (intracellular)
   Genes: GTCCBUS3UF5_19850 or GTCCBUS3UF5_9590
   KEGG R10119

14. S-adenosyl-L-methionine:malonyl-CoA O-methyltransferase, EC 2.1.1.197
   H(+) + S-adenosyl-L-homocysteine + Malonyl-[acp] methyl ester <-> S-adenosyl-L-methionine + carboxyacetyl-[acyl-carrier protein]  (intracellular)
   Genes: GTCCBUS3UF5_34730
   KEGG R09543

15. dethiobiotin:sulfur sulfurtransferase, EC 2.8.1.6
   2 H(+) + dethiobiotin(1-) + 2 S-adenosyl-L-methionine + 2 e(-) + a sulfur acceptor <-> biotin + 2 5'-deoxyadenosine + 2 L-methionine zwitterion  (intracellular)
   Genes: GTCCBUS3UF5_18100
   KEGG R01078

16. malonyl-[acyl-carrier protein]-methyl-ester:malonyl-[acyl-carrier protein] C-acyltransferase, EC 2.3.1.179, 2.3.1.41
   CO(2) + holo-[acyl-carrier protein] + 3-Ketoglutaryl-[acp] methyl ester <-> carboxyacetyl-[acyl-carrier protein] + Malonyl-[acp] methyl ester  (intracellular)
   Genes: GTCCBUS3UF5_19850 or GTCCBUS3UF5_9590
   KEGG R10115

17. 3-hydroxypimeloyl-[acp]-methyl-ester:NADP+ oxidoreductase, EC 1.1.1.100
   H(+) + NADPH + 3-Ketopimeloyl-[acp] methyl ester <-> NADP(+) + 3-Hydroxypimeloyl-[acp] methyl ester  (intracellular)
   Genes: GTCCBUS3UF5_12010 or GTCCBUS3UF5_13790 or GTCCBUS3UF5_14840 or GTCCBUS3UF5_19170 or GTCCBUS3UF5_19870 or GTCCBUS3UF5_30980 or GTCCBUS3UF5_31230
   KEGG R10120

18. 3-hydroxypimeloyl-[acp]-methyl-ester hydro-lyase, EC 4.2.1.59
   H2O + Enoylpimeloyl-[acp] methyl ester <-> 3-Hydroxypimeloyl-[acp] methyl ester  (intracellular)
   Genes: GTCCBUS3UF5_19940 or GTCCBUS3UF5_37410
   KEGG R10121